A KEGG organism pathway
Organism: Mycobacterium haemophilum (Prokaryotes > Bacteria > Actinomycetota > Mycobacterium)
Projected from a reference pathway through KEGG orthologs, so not all of it need apply to this organism.

Reaction sequence 1:
1. Sulfate => Adenylyl sulfate. ATP + Sulfate <=> Diphosphate + Adenylyl sulfate (R00529, EC 2.7.7.4). Catalysed by bifunctional enzyme CysN/CysC: B586_08010; sulfate adenylyltransferase subunit 2: B586_08005.
2. Adenylyl sulfate => 3'-Phosphoadenylyl sulfate. ATP + Adenylyl sulfate <=> ADP + 3'-Phosphoadenylyl sulfate (R00509, EC 2.7.1.25). Catalysed by bifunctional enzyme CysN/CysC: B586_08010.
3. 3'-Phosphoadenylyl sulfate => Sulfite. Thioredoxin + 3'-Phosphoadenylyl sulfate <=> Thioredoxin disulfide + Sulfite + Adenosine 3',5'-bisphosphate (R02021, EC 1.8.4.8). Catalysed by phosphoadenosine phosphosulfate reductase: B586_09175.
4. Sulfite => Hydrogen sulfide. Hydrogen sulfide + 6 Oxidized ferredoxin + 3 H2O <=> Sulfite + 6 Reduced ferredoxin + 6 H+ (R00859, EC 1.8.7.1). Catalysed by sulfite reductase (ferredoxin): B586_09180.

Further reactions:
Hydrogen sulfide => L-Cysteine. O-Acetyl-L-serine + Hydrogen sulfide <=> L-Cysteine + Acetate (R00897, EC 2.5.1.47). Catalysed by cysteine synthase: B586_03930, B586_09395.

The pathway described above: Sulfur cycle - Mycobacterium haemophilum
KEGG pathway mhad01320
Class: Pathway map

Modules complete in this genome:
Cysteine biosynthesis, serine => cysteine (M00021)
Assimilatory sulfate reduction, sulfate => H2S (M00176)
